L-phenylalanine degradation II (anaerobic) in an organism or community that the file does not name
Subsystem of bin_023 (David-Lee86/min-com-choc), a genome-scale metabolic model of an organism or community that the file does not name. It holds 3 reactions and 9 genes.

1. L-Phenylalanine:2-oxoglutarate aminotransferase
   L-phenylalanine + 2-oxoglutarate ⇌ 3-phenyl-2-oxopropanoate + L-glutamate  (cytosol)
   Genes: (bin_023_contig72_34299_35519_-) or (bin_023_contig72_48831_49925_-) or (bin_023_contig72_48689_48850_-) or (bin_023_contig55_141895_142920_+) or (bin_023_contig83_1312_1965_+) or (bin_023_contig83_922_1140_+) or (bin_023_contig83_1970_2122_+) or (bin_023_contig57_96045_96722_+) or (bin_023_contig55_141731_141877_+)

2. Phenylpyruvate carboxy-lyase
   3-phenyl-2-oxopropanoate + H+ → phenylacetaldehyde + CO2  (cytosol)

3. Phenylacetaldehyde:NAD+ oxidoreductase
   phenylacetaldehyde + H2O + NAD+ → phenylacetate + NADH + 2 H+  (cytosol)

Genes: bin_023_contig72_34299_35519_-, bin_023_contig72_48831_49925_-, bin_023_contig72_48689_48850_-, bin_023_contig55_141895_142920_+, bin_023_contig83_1312_1965_+, bin_023_contig83_922_1140_+, bin_023_contig83_1970_2122_+, bin_023_contig57_96045_96722_+, bin_023_contig55_141731_141877_+